One subsystem of Enterobacter-Hormaechei (paromita98/RECONSTRUCTION-OF-GENOME-SCALE-METABOLIC-MODEL), a genome-scale metabolic model of Enterobacter hormaechei: 3 reactions and 11 genes.

- H2O + NADP + 2,5-Dioxopentanoate <=> 2 H+ + 2-Oxoglutarate + NADPH in the cytosol. 2,5-dioxopentanoate:NADP+ 5-oxidoreductase (EC 1.2.1.26), encoded by NZ_CP035385_1_1187028_1185559 or NZ_CP035385_1_2208877_2210373 or NZ_CP035385_1_2261572_2263008 or NZ_CP035385_1_2338195_2339535 or NZ_CP035385_1_2487326_2485905 or NZ_CP035385_1_3870163_3868730 or NZ_CP035385_1_4301117_4299681 or NZ_CP035385_1_4646031_4644496 or NZ_CP035385_1_571692_573056 or NZ_CP035385_1_590638_589175.
- H2O + L-Arabinono-1,4-lactone <=> H+ + L-Arabinonate in the cytosol. L-Arabinono-1,4-lactone lactonohydrolase (EC 3.1.1.15), no gene assigned.
- L-Arabinonate => H2O + 2-Dehydro-3-deoxy-L-pentonate in the cytosol. L-Arabinonate hydro-lyase (EC 4.2.1.25), encoded by NZ_CP035385_1_4673276_4671429.

Subsystem: L-arabinose degradation III